One subsystem of AGORA2 Campylobacter jejuni subsp jejuni 81116, a genome-scale metabolic model of Campylobacter jejuni subsp jejuni 81116, version 2.01: 4 reactions and 4 genes.

- alpha,beta-Dihydroxyethyl-ThDP + formaldehyde <=> glycerone + H+ + Thiamine diphosphate in the cytosol. alpha,beta-Dihydroxyethyl-TPP:formaldehyde glycolaldehydetransferase, encoded by WP_002866660.1.
- formaldehyde + D-xylulose 5-phosphate(2-) <=> glycerone + Glyceraldehyde 3-phosphate in the cytosol. D-Xylulose-5-phosphate:formaldehyde glycolaldehydetransferase, encoded by WP_002866660.1.
- 5,10-Methylenetetrahydromethanopterin + NADP+ <=> 5,10-Methenyl-5,6,7,8-tetrahydromethanopterin + NADPH in the cytosol. 5,10-Methylenetetrahydromethanopterin: NADP+ Oxidoreductase, encoded by WP_002867052.1.
- 3-Sulfopyruvate => CO2 + Sulfoacetaldehyde in the cytosol. Sulfopyruvate decarboxylase, encoded by WP_012006765.1 or C8J_RS06850.

Subsystem: Methane metabolism